One subsystem of Lactobacillus plantarum strain DSM 13273 (Tjmoutinho/Lactobacillus), a genome-scale metabolic model of Lactiplantibacillus plantarum: 16 reactions and 21 genes.
The model file names no subsystems; reactions are grouped by the subsystem or pathway that their identifiers have in BiGG, VMH, KEGG or MetaCyc, so a group may be only a fragment of its pathway.

- UDP-glucose <-> UDP-galactose in the cytosol. UDPglucose 4-epimerase (EC 5.1.3.2), encoded by 1590_._166_._peg_._1566 or 1590_._166_._peg_._1936 or 1590_._166_._peg_._3286 or 1590_._166_._peg_._763.
- UDP-galactose <-> UDP-D-galacto-1,4-furanose in the cytosol. UDP-D-galactopyranose furanomutase (EC 5.4.99.9), encoded by 1590_._166_._peg_._3269 or 1590_._166_._peg_._3315.
- UTP + D-Galactose 1-phosphate <-> PPi + UDP-galactose in the cytosol. UTP:alpha-D-galactose-1-phosphate uridylyltransferase (EC 2.7.7.10), encoded by 1590_._166_._peg_._1937 or 1590_._166_._peg_._3209.
- 6-Phospho-D-galactose <-> D-Tagatose 6-phosphate in the cytosol. D-Galactose 6-phosphate ketol-isomerase (EC 5.3.1.26), encoded by 1590_._166_._peg_._1877.
- UTP + D-Tagatose 6-phosphate <-> UDP + H+ + D-Tagatose 1,6-biphosphate in the cytosol. UTP:D-Tagatose 6-phosphate 1-phosphotransferase (EC 2.7.1.11), encoded by 1590_._166_._peg_._1036 or 1590_._166_._peg_._585.
- CTP + D-Tagatose 6-phosphate <-> H+ + CDP + D-Tagatose 1,6-biphosphate in the cytosol. CTP:D-Tagatose 6-phosphate 1-phosphotransferase (EC 2.7.1.11), encoded by 1590_._166_._peg_._1036 or 1590_._166_._peg_._585.
- ATP + D-Tagatose 6-phosphate <-> ADP + H+ + D-Tagatose 1,6-biphosphate in the cytosol. ATP:D-tagatose-6-phosphate 1-phosphotransferase (EC 2.7.1.11, 2.7.1.144, 2.7.1.56), encoded by 1590_._166_._peg_._1575 or 1590_._166_._peg_._1790 or (1590_._166_._peg_._1036 or 1590_._166_._peg_._585) or 1590_._166_._peg_._1935.
- ITP + D-Tagatose 6-phosphate <-> H+ + IDP + D-Tagatose 1,6-biphosphate in the cytosol. ITP:D-Tagatose 6-phosphate 1-phosphotransferase (EC 2.7.1.11), encoded by 1590_._166_._peg_._1036 or 1590_._166_._peg_._585.
- NAD + Galactitol 1-phosphate <-> NADH + H+ + D-Tagatose 6-phosphate in the cytosol. Galactitol-1-phosphate:NAD oxidoreductase (EC 1.1.1.-, 1.1.1.251), encoded by 1590_._166_._peg_._1886 or 1590_._166_._peg_._1886.
- H2O + Stachyose -> Galactose + Melitose in the cytosol. a-galactosidase (stachyose) (EC 3.2.1.22), encoded by 1590_._166_._peg_._1932.
- H2O + Melibiose <-> D-Glucose + Galactose in the cytosol. melibiose galactohydrolase (EC 3.2.1.22), encoded by 1590_._166_._peg_._1932.
- ATP + Galactose <-> ADP + H+ + D-Galactose 1-phosphate in the cytosol. ATP:D-galactose 1-phosphotransferase (EC 2.7.1.6), encoded by 1590_._166_._peg_._1935.
- H2O + Melitose -> Sucrose + Galactose in the cytosol. Raffinose galactohydrolase (EC 3.2.1.22), encoded by 1590_._166_._peg_._1932.
- H2O + Sucrose -> D-Glucose + D-Fructose in the cytosol. sucrose glucohydrolase (EC 3.2.1.10, 3.2.1.20, 3.2.1.48), encoded by (1590_._166_._peg_._51 or 1590_._166_._peg_._54 or 1590_._166_._peg_._68) or 1590_._166_._peg_._269.
- 2-Dehydro-3-deoxy-D-galactonate 6-phosphate <-> Pyruvate + Glyceraldehyde3-phosphate in the cytosol. 2-dehydro-3-deoxy-D-galactonate-6-phosphate D-glyceraldehyde-3-phosphate-lyase (pyruvate-forming) (EC 4.1.2.21, 4.1.2.55), encoded by 1590_._166_._peg_._2981.
- H2O + Manninotriose -> Galactose + Melibiose in the cytosol. rxn03838 (EC 3.2.1.22), encoded by 1590_._166_._peg_._1932.

Subsystem: Galactose metabolism